One subsystem of AGORA2 Escherichia coli IAI39, a genome-scale metabolic model of Escherichia coli IAI39, version 2.01: 4 reactions and 2 genes.

reaction | equation | compartment | EC | gene rule | PMID
Coniferyl aldehyde:NADP oxidoreductase | Coniferaldehyde + H2O + NADP+ ⇌ Ferulate + 2 H+ + NADPH | cytosol | - | YP_002407546.1 or ECIAI39_1546 | -
Coniferyl aldehyde:NAD oxidoreductase | Coniferaldehyde + H2O + NAD+ ⇌ Ferulate + 2 H+ + NADH | cytosol | - | ECIAI39_1546 or YP_002407546.1 | -
sinapoyl aldehyde:NADP oxidoreductase | H2O + NADP+ + Sinapaldehyde ⇌ 2 H+ + NADPH + Sinapate | cytosol | - | ECIAI39_1546 or YP_002407546.1 | -
sinapoyl aldehyde:NAD oxidoreductase | H2O + NAD+ + Sinapaldehyde ⇌ 2 H+ + NADH + Sinapate | cytosol | - | ECIAI39_1546 or YP_002407546.1 | -

Subsystem: Phenylpropanoid biosynthesis